One subsystem of Lactobacillus rhamnosus strain 186_LRHA (Tjmoutinho/Lactobacillus), a genome-scale metabolic model of Lacticaseibacillus rhamnosus: 45 reactions and 37 genes.
The model file names no subsystems; reactions are grouped by the subsystem or pathway that their identifiers have in BiGG, VMH, KEGG or MetaCyc, so a group may be only a fragment of its pathway.

reaction | equation | compartment | EC | gene rule | PMID
ATP:CMP phosphotransferase | ATP + CMP + H+ <-> ADP + CDP | cytosol | 2.7.4.14, 2.7.4.25 | 47715__SBML_DOTeSBML_DOT__peg_._996 | -
2'-Deoxycytidine diphosphate:oxidized-thioredoxin 2'-oxidoreductase | CDP + trdrd -> H2O + dCDP + trdox | cytosol | 1.17.4.1 | 47715__SBML_DOTeSBML_DOT__peg_._357 and 47715__SBML_DOTeSBML_DOT__peg_._358 and 47715__SBML_DOTeSBML_DOT__peg_._542 | -
ATP:dCDP phosphotransferase | ATP + dCDP <-> ADP + dCTP | cytosol | 2.7.4.6 | 47715__SBML_DOTeSBML_DOT__peg_._552 | -
dCTP aminohydrolase (dUMP-forming) | 2 H2O + dCTP <-> PPi + NH3 + H+ + dUMP | cytosol | 3.5.4.30 | 47715__SBML_DOTeSBML_DOT__peg_._188 | -
ATP:deoxyuridine 5'-phosphotransferase | ATP + Deoxyuridine <-> ADP + H+ + dUMP | cytosol | 2.7.1.21 | 47715__SBML_DOTeSBML_DOT__peg_._370 | -
ATP:dUMP phosphotransferase | ATP + H+ + dUMP <-> ADP + dUDP | cytosol | 2.7.4.4, 2.7.4.9 | 47715__SBML_DOTeSBML_DOT__peg_._2805 | -
ATP:dUDP phosphotransferase | ATP + dUDP <-> ADP + dUTP | cytosol | 2.7.4.6 | 47715__SBML_DOTeSBML_DOT__peg_._552 | -
dUTP nucleotidohydrolase | H2O + dUTP -> PPi + 2 H+ + dUMP | cytosol | 3.6.1.19, 3.6.1.23 | 47715__SBML_DOTeSBML_DOT__peg_._802 or 47715__SBML_DOTeSBML_DOT__peg_._1234 | -
5,10-Methylenetetrahydrofolate:dUMP C-methyltransferase | 5-10-Methylenetetrahydrofolate + dUMP -> dTMP + Dihydrofolate | cytosol | 2.1.1.45 | 47715__SBML_DOTeSBML_DOT__peg_._1005 | -
ATP:thymidine 5'-phosphotransferase | ATP + Thymidine <-> ADP + H+ + dTMP | cytosol | 2.7.1.21 | 47715__SBML_DOTeSBML_DOT__peg_._370 | -
ATP:dTMP phosphotransferase | ATP + H+ + dTMP <-> ADP + dTDP | cytosol | 2.7.4.12, 2.7.4.13, 2.7.4.9 | 47715__SBML_DOTeSBML_DOT__peg_._139 | -
ATP:dTDP phosphotransferase | ATP + dTDP <-> ADP + TTP | cytosol | 2.7.4.6 | 47715__SBML_DOTeSBML_DOT__peg_._552 | -
ATP:dCMP phosphotransferase | ATP + H+ + dCMP <-> ADP + dCDP | cytosol | 2.7.4.14, 2.7.4.25 | 47715__SBML_DOTeSBML_DOT__peg_._996 | -
NADPH:oxidized-thioredoxin oxidoreductase | NADPH + H+ + trdox <-> NADP + trdrd | cytosol | 1.6.4.5, 1.8.1.9 | 47715__SBML_DOTeSBML_DOT__peg_._479 or 47715__SBML_DOTeSBML_DOT__peg_._956 | -
2'-Deoxyuridine 5'-triphosphate:oxydized-thioredoxin 2'-oxidoreductase | CTP + trdrd -> H2O + dCTP + trdox | cytosol | 1.17.4.2 | 47715__SBML_DOTeSBML_DOT__peg_._1987 | -
2'-Deoxyuridine 5'-triphosphate:oxydized-thioredoxin 2'-oxidoreductase | UTP + trdrd -> H2O + dUTP + trdox | cytosol | 1.17.4.2 | 47715__SBML_DOTeSBML_DOT__peg_._1987 | -
2'-Deoxyuridine 5'-diphosphate:oxidized-thioredoxin 2'-oxidoreductase | UDP + trdrd -> H2O + dUDP + trdox | cytosol | 1.17.4.1 | 47715__SBML_DOTeSBML_DOT__peg_._357 and 47715__SBML_DOTeSBML_DOT__peg_._358 and 47715__SBML_DOTeSBML_DOT__peg_._542 | -
ATP:CDP phosphotransferase | ATP + CDP <-> ADP + CTP | cytosol | 2.7.4.6 | 47715__SBML_DOTeSBML_DOT__peg_._552 | -
UTP:ammonia ligase(ADP-forming) | ATP + NH3 + UTP <-> ADP + Phosphate + CTP + 2 H+ | cytosol | 6.3.4.2 | 47715__SBML_DOTeSBML_DOT__peg_._2383 or 47715__SBML_DOTeSBML_DOT__peg_._1898 | -
dCMP aminohydrolase | H2O + H+ + dCMP -> NH3 + dUMP | cytosol | 3.5.4.12 | 47715__SBML_DOTeSBML_DOT__peg_._222 | -
(S)-Dihydroorotate amidohydrolase | H2O + S-Dihydroorotate <-> H+ + N-Carbamoyl-L-aspartate | cytosol | 3.5.2.3 | 47715__SBML_DOTeSBML_DOT__peg_._342 | -
ITP:cytidine 5'-phosphotransferase | ITP + Cytidine <-> CMP + H+ + IDP | cytosol | 2.7.1.48 | 47715__SBML_DOTeSBML_DOT__peg_._996 | -
ITP:uridine 5'-phosphotransferase | ITP + Uridine <-> H+ + IDP + UMP | cytosol | 2.7.1.48 | 47715__SBML_DOTeSBML_DOT__peg_._2363 | -
GTP:uridine 5'-phosphotransferase | GTP + Uridine <-> GDP + H+ + UMP | cytosol | 2.7.1.48 | 47715__SBML_DOTeSBML_DOT__peg_._2363 | -
ATP:UMP phosphotransferase | ATP + H+ + UMP <-> ADP + UDP | cytosol | 2.7.4.14, 2.7.4.22, 2.7.4.4 | 47715__SBML_DOTeSBML_DOT__peg_._2925 or 47715__SBML_DOTeSBML_DOT__peg_._2805 | -
ATP:uridine 5'-phosphotransferase | ATP + Uridine <-> ADP + H+ + UMP | cytosol | 2.7.1.48 | 47715__SBML_DOTeSBML_DOT__peg_._2363 | -
GTP:cytidine 5'-phosphotransferase | GTP + Cytidine <-> GDP + CMP + H+ | cytosol | 2.7.1.-, 2.7.1.48 | 47715__SBML_DOTeSBML_DOT__peg_._2363 | -
2',3'-Cyclic CMP 3'-nucleotidohydrolase | H2O + 2',3'-Cyclic CMP -> H+ + 3'-CMP | cytosol | 3.1.4.16 | 47715__SBML_DOTeSBML_DOT__peg_._978 | -
2',3'-Cyclic UMP 3'-nucleotidohydrolase | H2O + 2',3'-Cyclic UMP -> H+ + 3'-UMP | cytosol | 3.1.4.16 | 47715__SBML_DOTeSBML_DOT__peg_._978 | -
hydrogen-carbonate:L-glutamine amido-ligase (ADP-forming, carbamate-phosphorylating) | H2O + 2 ATP + L-Glutamine + H2CO3 -> 2 ADP + Phosphate + L-Glutamate + 2 H+ + Carbamoylphosphate | cytosol | 6.3.5.5 | 47715__SBML_DOTeSBML_DOT__peg_._340 and 47715__SBML_DOTeSBML_DOT__peg_._341 | -
Carbamoyl-phosphate:L-aspartate carbamoyltransferase | L-Aspartate + Carbamoylphosphate -> Phosphate + H+ + N-Carbamoyl-L-aspartate | cytosol | 2.1.3.2 | 47715__SBML_DOTeSBML_DOT__peg_._343 | -
ATP:cytidine 5'-phosphotransferase | ATP + Cytidine <-> ADP + CMP + H+ | cytosol | 2.7.1.-, 2.7.1.213, 2.7.1.48 | 47715__SBML_DOTeSBML_DOT__peg_._2363 | -
Deoxycytidine aminohydrolase | H2O + H+ + Deoxycytidine -> NH3 + Deoxyuridine | cytosol | 3.5.4.14, 3.5.4.5 | 47715__SBML_DOTeSBML_DOT__peg_._188 or 47715__SBML_DOTeSBML_DOT__peg_._2796 | -
deoxyuridine:orthophosphate 2-deoxy-D-ribosyltransferase | Phosphate + Deoxyuridine <-> Uracil + deoxyribose-1-phosphate | cytosol | 2.4.2.1, 2.4.2.23, 2.4.2.3 | 47715__SBML_DOTeSBML_DOT__peg_._696 or 47715__SBML_DOTeSBML_DOT__peg_._2754 | -
uracil hydro-lyase (adding D-ribose 5-phosphate;pseudouridine-5'-phosphate-forming) | Uracil + ribose-5-phosphate -> H2O + Pseudouridine 5'-phosphate | cytosol | 3.2.-.-, 4.2.1.70 | 47715__SBML_DOTeSBML_DOT__peg_._1251 and 47715__SBML_DOTeSBML_DOT__peg_._347 and 47715__SBML_DOTeSBML_DOT__peg_._990 | -
UMP:diphosphate phospho-alpha-D-ribosyltransferase | Uracil + PRPP -> PPi + H+ + UMP | cytosol | 2.4.2.9 | 47715__SBML_DOTeSBML_DOT__peg_._345 and 47715__SBML_DOTeSBML_DOT__peg_._377 | -
Uridine:phosphate alpha-D-ribosyltransferase | Phosphate + Uridine <-> Uracil + Ribose 1-phosphate | cytosol | 2.4.2.2, 2.4.2.3 | 47715__SBML_DOTeSBML_DOT__peg_._2754 | -
Cytidine:orthophosphate alpha-D-ribosyltransferase | Phosphate + Cytidine <-> Cytosine + Ribose 1-phosphate | cytosol | 2.4.2.2 | 47715__SBML_DOTeSBML_DOT__peg_._2754 | -
(S)-dihydroorotate:fumarate oxidoreductase | O2 + S-Dihydroorotate -> H2O2 + Orotate | cytosol | 1.3.3.1, 1.3.98.1 | 47715__SBML_DOTeSBML_DOT__peg_._1784 | -
Orotidine-5'-phosphate:diphosphate phospho-alpha-D-ribosyl-transferase | PRPP + Orotate -> PPi + H+ + Orotidylic acid | cytosol | 2.4.2.10 | 47715__SBML_DOTeSBML_DOT__peg_._337 or 47715__SBML_DOTeSBML_DOT__peg_._1803 | -
orotidine-5'-phosphate carboxy-lyase (UMP-forming) | H+ + Orotidylic acid -> CO2 + UMP | cytosol | 4.1.1.23 | 47715__SBML_DOTeSBML_DOT__peg_._338 | -
Cytidine aminohydrolase | H2O + H+ + Cytidine -> NH3 + Uridine | cytosol | 3.5.4.5 | 47715__SBML_DOTeSBML_DOT__peg_._188 or 47715__SBML_DOTeSBML_DOT__peg_._2796 | -
ATP:UDP phosphotransferase | ATP + UDP <-> ADP + UTP | cytosol | 2.7.4.6 | 47715__SBML_DOTeSBML_DOT__peg_._552 | -
UTP:L-glutamine amido-ligase (ADP-forming) | H2O + ATP + L-Glutamine + UTP -> ADP + Phosphate + L-Glutamate + CTP + 2 H+ | cytosol | 6.3.4.2 | 47715__SBML_DOTeSBML_DOT__peg_._2383 or 47715__SBML_DOTeSBML_DOT__peg_._1898 | -
UTP:cytidine 5'-phosphotransferase | UTP + Cytidine <-> UDP + CMP + H+ | cytosol | 2.7.1.48 | 47715__SBML_DOTeSBML_DOT__peg_._2363 | -

Genes: 47715__SBML_DOTeSBML_DOT__peg_._996, 47715__SBML_DOTeSBML_DOT__peg_._552, 47715__SBML_DOTeSBML_DOT__peg_._1987, 47715__SBML_DOTeSBML_DOT__peg_._338, 47715__SBML_DOTeSBML_DOT__peg_._222, 47715__SBML_DOTeSBML_DOT__peg_._337, 47715__SBML_DOTeSBML_DOT__peg_._1803, 47715__SBML_DOTeSBML_DOT__peg_._342, 47715__SBML_DOTeSBML_DOT__peg_._2363, 47715__SBML_DOTeSBML_DOT__peg_._978, 47715__SBML_DOTeSBML_DOT__peg_._370, 47715__SBML_DOTeSBML_DOT__peg_._1251, 47715__SBML_DOTeSBML_DOT__peg_._347, 47715__SBML_DOTeSBML_DOT__peg_._990, 47715__SBML_DOTeSBML_DOT__peg_._345, 47715__SBML_DOTeSBML_DOT__peg_._377, 47715__SBML_DOTeSBML_DOT__peg_._2383, 47715__SBML_DOTeSBML_DOT__peg_._1898, 47715__SBML_DOTeSBML_DOT__peg_._343, 47715__SBML_DOTeSBML_DOT__peg_._340, 47715__SBML_DOTeSBML_DOT__peg_._341, 47715__SBML_DOTeSBML_DOT__peg_._188, 47715__SBML_DOTeSBML_DOT__peg_._2754, 47715__SBML_DOTeSBML_DOT__peg_._2805, 47715__SBML_DOTeSBML_DOT__peg_._2796, 47715__SBML_DOTeSBML_DOT__peg_._1784, 47715__SBML_DOTeSBML_DOT__peg_._357, 47715__SBML_DOTeSBML_DOT__peg_._358, 47715__SBML_DOTeSBML_DOT__peg_._542, 47715__SBML_DOTeSBML_DOT__peg_._2925, 47715__SBML_DOTeSBML_DOT__peg_._696, 47715__SBML_DOTeSBML_DOT__peg_._802, 47715__SBML_DOTeSBML_DOT__peg_._1234, 47715__SBML_DOTeSBML_DOT__peg_._139, 47715__SBML_DOTeSBML_DOT__peg_._479, 47715__SBML_DOTeSBML_DOT__peg_._956, 47715__SBML_DOTeSBML_DOT__peg_._1005

Subsystem: Pyrimidine metabolism